Cardiolipin Biosynthesis CL(20:2(11Z,14Z)/14:0/20:3(11Z,14Z,17Z)/16:0) (SMP0307267, PW312923)

Organism: Mus musculus
Category: Metabolite Pathway / Metabolic
Propagated by homology from PW230679

Summary:
Cardiolipin (CL) is an important component of the inner mitochondrial membrane where it constitutes about 20% of the total lipid composition. It is essential for the optimal function of numerous enzymes that are involved in mitochondrial energy metabolism (Wikipedia). Cardiolipin biosynthesis occurs mainly in the mitochondria, but there also exists an alternative synthesis route for CDP-diacylglycerol that takes place in the endoplasmic reticulum. This second route may supplement this pathway. All membrane-localized enzymes are coloured dark green in the image. First, dihydroxyacetone phosphate (or glycerone phosphate) from glycolysis is used by the cytosolic enzyme glycerol-3-phosphate dehydrogenase [NAD(+)] to synthesize sn-glycerol 3-phosphate. Second, the mitochondrial outer membrane enzyme glycerol-3-phosphate acyltransferase esterifies an acyl-group to the sn-1 position of sn-glycerol 3-phosphate to form 1-acyl-sn-glycerol 3-phosphate (lysophosphatidic acid or LPA). Third, the enzyme 1-acyl-sn-glycerol-3-phosphate acyltransferase converts LPA into phosphatidic acid (PA or 1,2-diacyl-sn-glycerol 3-phosphate) by esterifying an acyl-group to the sn-2 position of the glycerol backbone. PA is then transferred to the inner mitochondrial membrane to continue cardiolipin synthesis. Fourth, magnesium-dependent phosphatidate cytidylyltransferase catalyzes the conversion of PA into CDP-diacylglycerol. Fifth, CDP-diacylglycerol--glycerol-3-phosphate 3-phosphatidyltransferase synthesizes phosphatidylglycerophosphate (PGP). Sixth, phosphatidylglycerophosphatase and protein-tyrosine phosphatase dephosphorylates PGP to form phosphatidylglycerol (PG). Last, cardiolipin synthase catalyzes the synthesis of cardiolipin by transferring a phosphatidyl group from a second CDP-diacylglycerol to PG. It requires a divalent metal cation cofactor.

Proteins:
Glycerol-3-phosphate dehydrogenase [NAD(+)], cytoplasmic (Gpd1, P13707); Glycerol-3-phosphate dehydrogenase [NAD(+)], cytoplasmic (Gpd1, Q5DTS5); 1-Acyl-sn-glycerol-3-phosphate acyltransferase epsilon (Agpat5, Q9D1E8); 1-acyl-sn-glycerol-3-phosphate acyltransferase epsilon (Agpat5, Q8CGN6); Phosphatidate cytidylyltransferase 2 (Cds2, Q99L43); Phosphatidate cytidylyltransferase 2 (Cds2, Q6NSU1); CDP-diacylglycerol--glycerol-3-phosphate 3-phosphatidyltransferase, mitochondrial (Pgs1, Q8BHF7); CDP-diacylglycerol--glycerol-3-phosphate 3-phosphatidyltransferase, mitochondrial (Pgs1, Q8R4R7); Phosphatidylglycerophosphatase and protein-tyrosine phosphatase 1 (Ptpmt1, Q66GT5); Phosphatidylglycerophosphatase and protein-tyrosine phosphatase 1 (Ptpmt1, Q9D622); Glycerol-3-phosphate acyltransferase; Cardiolipin synthase

Genes in the diagram:
Gpam, Crls1

Metabolites:
Coenzyme A; Cytidine monophosphate; Cytidine triphosphate; Dihydroxyacetone phosphate; Eicosadienoyl-CoA; Glycerol 3-phosphate; Hydrogen Ion; LysoPA(20:2(11Z,14Z)/0:0); NAD; NADH; PA(20:2(11Z,14Z)/14:0); PG(16:0/16:0); Phosphate; Pyrophosphate; Tetradecanoyl-CoA ; Water

Reactions among these elements:
1. Dihydroxyacetone phosphate + NADH => Glycerol 3-phosphate + NAD; catalysed by Glycerol-3-phosphate dehydrogenase [NAD(+)], cytoplasmic (Gpd1)
2. Eicosadienoyl-CoA + Glycerol 3-phosphate => Coenzyme A + LysoPA(20:2(11Z,14Z)/0:0); catalysed by Glycerol-3-phosphate acyltransferase (Gpam)

References:
PMID 3027100, PMID 3755721, PMID 3015943, PMID 1721057, PMID 16682971, PMID 16141072